A KEGG organism pathway
Organism: Enterobacter cloacae ECNIH2 (Prokaryotes > Bacteria > Enterobacteria > Enterobacter)
The steps and any description are KEGG's general ones. This genome's genes are matched to them by orthology.

Reaction sequence 1
Step 1: Acetyl-[acyl-carrier protein] + Malonyl-[acyl-carrier protein] => Acetoacetyl-[acp]. Acetyl-[acyl-carrier protein] + Malonyl-[acyl-carrier protein] <=> Acetoacetyl-[acp] + CO2 + Acyl-carrier protein (R04355, EC 2.3.1.179, 2.3.1.41). Catalysed by 3-oxoacyl-[acyl-carrier-protein] synthase I: ECNIH2_16215, ECNIH2_22100; 3-oxoacyl-[acyl-carrier-protein] synthase II: ECNIH2_09205, ECNIH2_22115.
Step 2: Acetoacetyl-[acp] => (3R)-3-Hydroxybutanoyl-[acyl-carrier protein]. (3R)-3-Hydroxybutanoyl-[acyl-carrier protein] + NADP+ <=> Acetoacetyl-[acp] + NADPH + H+ (R04533, EC 1.1.1.100). Catalysed by 3-oxoacyl-[acyl-carrier protein] reductase: ECNIH2_06725, fabG (ECNIH2_09195), fabG (ECNIH2_22110).
Step 3: (3R)-3-Hydroxybutanoyl-[acyl-carrier protein] => But-2-enoyl-[acyl-carrier protein]. (3R)-3-Hydroxybutanoyl-[acyl-carrier protein] <=> But-2-enoyl-[acyl-carrier protein] + H2O (R04428, EC 4.2.1.59). Catalysed by 3-hydroxyacyl-[acyl-carrier protein] dehydratase / trans-2-decenoyl-[acyl-carrier protein] isomerase: ECNIH2_08600; 3-hydroxyacyl-[acyl-carrier-protein] dehydratase: ECNIH2_05050.
Step 4: But-2-enoyl-[acyl-carrier protein] => Butyryl-[acp]. Butyryl-[acp] + NAD+ <=> But-2-enoyl-[acyl-carrier protein] + NADH + H+ (R04429, EC 1.3.1.9). Catalysed by enoyl-[acyl-carrier protein] reductase I: ECNIH2_12385. Alternatively: Butyryl-[acp] + NADP+ <=> But-2-enoyl-[acyl-carrier protein] + NADPH + H+ (R04430, EC 1.3.1.10). Catalysed by enoyl-[acyl-carrier protein] reductase I: ECNIH2_12385.
Step 5: Butyryl-[acp] + Malonyl-[acyl-carrier protein] => 3-Oxohexanoyl-[acp]. Butyryl-[acp] + Malonyl-[acyl-carrier protein] <=> 3-Oxohexanoyl-[acp] + CO2 + Acyl-carrier protein (R04952, EC 2.3.1.179, 2.3.1.41). Catalysed by 3-oxoacyl-[acyl-carrier-protein] synthase I: ECNIH2_16215, ECNIH2_22100; 3-oxoacyl-[acyl-carrier-protein] synthase II: ECNIH2_09205, ECNIH2_22115.
Step 6: 3-Oxohexanoyl-[acp] => (3R)-3-Hydroxyhexanoyl-[acyl-carrier protein]. (3R)-3-Hydroxyhexanoyl-[acyl-carrier protein] + NADP+ <=> 3-Oxohexanoyl-[acp] + NADPH + H+ (R04953, EC 1.1.1.100). Catalysed by 3-oxoacyl-[acyl-carrier protein] reductase: ECNIH2_06725, fabG.
Step 7: (3R)-3-Hydroxyhexanoyl-[acyl-carrier protein] => trans-Hex-2-enoyl-[acp]. (3R)-3-Hydroxyhexanoyl-[acyl-carrier protein] <=> trans-Hex-2-enoyl-[acp] + H2O (R04954, EC 4.2.1.59). Catalysed by 3-hydroxyacyl-[acyl-carrier protein] dehydratase / trans-2-decenoyl-[acyl-carrier protein] isomerase: ECNIH2_08600; 3-hydroxyacyl-[acyl-carrier-protein] dehydratase: ECNIH2_05050.
Step 8: trans-Hex-2-enoyl-[acp] => Hexanoyl-[acp]. Hexanoyl-[acp] + NAD+ <=> trans-Hex-2-enoyl-[acp] + NADH + H+ (R04955, EC 1.3.1.9). Catalysed by enoyl-[acyl-carrier protein] reductase I: ECNIH2_12385. Alternatively: Hexanoyl-[acp] + NADP+ <=> trans-Hex-2-enoyl-[acp] + NADPH + H+ (R04956, EC 1.3.1.10). Catalysed by enoyl-[acyl-carrier protein] reductase I: ECNIH2_12385.
Step 9: Hexanoyl-[acp] + Malonyl-[acyl-carrier protein] => 3-Oxooctanoyl-[acp]. Hexanoyl-[acp] + Malonyl-[acyl-carrier protein] <=> 3-Oxooctanoyl-[acp] + CO2 + Acyl-carrier protein (R04957, EC 2.3.1.179, 2.3.1.41). Catalysed by 3-oxoacyl-[acyl-carrier-protein] synthase I: ECNIH2_16215, ECNIH2_22100; 3-oxoacyl-[acyl-carrier-protein] synthase II: ECNIH2_09205, ECNIH2_22115.
Step 10: 3-Oxooctanoyl-[acp] => (3R)-3-Hydroxyoctanoyl-[acyl-carrier protein]. (3R)-3-Hydroxyoctanoyl-[acyl-carrier protein] + NADP+ <=> 3-Oxooctanoyl-[acp] + NADPH + H+ (R04536, EC 1.1.1.100). Catalysed by 3-oxoacyl-[acyl-carrier protein] reductase: ECNIH2_06725, fabG.
Step 11: (3R)-3-Hydroxyoctanoyl-[acyl-carrier protein] => trans-Oct-2-enoyl-[acp]. (3R)-3-Hydroxyoctanoyl-[acyl-carrier protein] <=> trans-Oct-2-enoyl-[acp] + H2O (R04537, EC 4.2.1.59). Catalysed by 3-hydroxyacyl-[acyl-carrier protein] dehydratase / trans-2-decenoyl-[acyl-carrier protein] isomerase: ECNIH2_08600; 3-hydroxyacyl-[acyl-carrier-protein] dehydratase: ECNIH2_05050.
Step 12: trans-Oct-2-enoyl-[acp] => Octanoyl-[acp]. Octanoyl-[acp] + NAD+ <=> trans-Oct-2-enoyl-[acp] + NADH + H+ (R04958, EC 1.3.1.9). Catalysed by enoyl-[acyl-carrier protein] reductase I: ECNIH2_12385. Alternatively: Octanoyl-[acp] + NADP+ <=> trans-Oct-2-enoyl-[acp] + NADPH + H+ (R04959, EC 1.3.1.10). Catalysed by enoyl-[acyl-carrier protein] reductase I: ECNIH2_12385.
Step 13: Octanoyl-[acp] + Malonyl-[acyl-carrier protein] => 3-Oxodecanoyl-[acp]. Octanoyl-[acp] + Malonyl-[acyl-carrier protein] <=> 3-Oxodecanoyl-[acp] + CO2 + Acyl-carrier protein (R04960, EC 2.3.1.179, 2.3.1.41). Catalysed by 3-oxoacyl-[acyl-carrier-protein] synthase I: ECNIH2_16215, ECNIH2_22100; 3-oxoacyl-[acyl-carrier-protein] synthase II: ECNIH2_09205, ECNIH2_22115.
Step 14: 3-Oxodecanoyl-[acp] => (3R)-3-Hydroxydecanoyl-[acyl-carrier protein]. (3R)-3-Hydroxydecanoyl-[acyl-carrier protein] + NADP+ <=> 3-Oxodecanoyl-[acp] + NADPH (R04534, EC 1.1.1.100). Catalysed by 3-oxoacyl-[acyl-carrier protein] reductase: ECNIH2_06725, fabG.
Step 15: (3R)-3-Hydroxydecanoyl-[acyl-carrier protein] => trans-Dec-2-enoyl-[acp]. (3R)-3-Hydroxydecanoyl-[acyl-carrier protein] <=> trans-Dec-2-enoyl-[acp] + H2O (R04535, EC 4.2.1.59). Catalysed by 3-hydroxyacyl-[acyl-carrier protein] dehydratase / trans-2-decenoyl-[acyl-carrier protein] isomerase: ECNIH2_08600; 3-hydroxyacyl-[acyl-carrier-protein] dehydratase: ECNIH2_05050.
Step 16: trans-Dec-2-enoyl-[acp] => Decanoyl-[acp]. Decanoyl-[acp] + NAD+ <=> trans-Dec-2-enoyl-[acp] + NADH + H+ (R04961, EC 1.3.1.9). Catalysed by enoyl-[acyl-carrier protein] reductase I: ECNIH2_12385. Alternatively: Decanoyl-[acp] + NADP+ <=> trans-Dec-2-enoyl-[acp] + NADPH + H+ (R04962, EC 1.3.1.10). Catalysed by enoyl-[acyl-carrier protein] reductase I: ECNIH2_12385.
Step 17: Decanoyl-[acp] + Malonyl-[acyl-carrier protein] => 3-Oxododecanoyl-[acp]. Decanoyl-[acp] + Malonyl-[acyl-carrier protein] <=> 3-Oxododecanoyl-[acp] + CO2 + Acyl-carrier protein (R04963, EC 2.3.1.179, 2.3.1.41). Catalysed by 3-oxoacyl-[acyl-carrier-protein] synthase I: ECNIH2_16215, ECNIH2_22100; 3-oxoacyl-[acyl-carrier-protein] synthase II: ECNIH2_09205, ECNIH2_22115.
Step 18: 3-Oxododecanoyl-[acp] => (3R)-3-Hydroxydodecanoyl-[acyl-carrier protein]. (3R)-3-Hydroxydodecanoyl-[acyl-carrier protein] + NADP+ <=> 3-Oxododecanoyl-[acp] + NADPH + H+ (R04964, EC 1.1.1.100). Catalysed by 3-oxoacyl-[acyl-carrier protein] reductase: ECNIH2_06725, fabG.
Step 19: (3R)-3-Hydroxydodecanoyl-[acyl-carrier protein] => trans-Dodec-2-enoyl-[acp]. (3R)-3-Hydroxydodecanoyl-[acyl-carrier protein] <=> trans-Dodec-2-enoyl-[acp] + H2O (R04965, EC 4.2.1.59). Catalysed by 3-hydroxyacyl-[acyl-carrier protein] dehydratase / trans-2-decenoyl-[acyl-carrier protein] isomerase: ECNIH2_08600; 3-hydroxyacyl-[acyl-carrier-protein] dehydratase: ECNIH2_05050.
Step 20: trans-Dodec-2-enoyl-[acp] => Dodecanoyl-[acyl-carrier protein]. Dodecanoyl-[acyl-carrier protein] + NAD+ <=> trans-Dodec-2-enoyl-[acp] + NADH + H+ (R04724, EC 1.3.1.9). Catalysed by enoyl-[acyl-carrier protein] reductase I: ECNIH2_12385. Alternatively: Dodecanoyl-[acyl-carrier protein] + NADP+ <=> trans-Dodec-2-enoyl-[acp] + NADPH + H+ (R04725, EC 1.3.1.10). Catalysed by enoyl-[acyl-carrier protein] reductase I: ECNIH2_12385.
Step 21: Dodecanoyl-[acyl-carrier protein] + Malonyl-[acyl-carrier protein] => 3-Oxotetradecanoyl-[acp]. Dodecanoyl-[acyl-carrier protein] + Malonyl-[acyl-carrier protein] <=> 3-Oxotetradecanoyl-[acp] + CO2 + Acyl-carrier protein (R04726, EC 2.3.1.179, 2.3.1.41). Catalysed by 3-oxoacyl-[acyl-carrier-protein] synthase I: ECNIH2_16215, ECNIH2_22100; 3-oxoacyl-[acyl-carrier-protein] synthase II: ECNIH2_09205, ECNIH2_22115.
Step 22: 3-Oxotetradecanoyl-[acp] => (3R)-3-Hydroxytetradecanoyl-[acyl-carrier protein]. (3R)-3-Hydroxytetradecanoyl-[acyl-carrier protein] + NADP+ <=> 3-Oxotetradecanoyl-[acp] + NADPH + H+ (R04566, EC 1.1.1.100). Catalysed by 3-oxoacyl-[acyl-carrier protein] reductase: ECNIH2_06725, fabG.
Step 23: (3R)-3-Hydroxytetradecanoyl-[acyl-carrier protein] => trans-Tetradec-2-enoyl-[acp]. (3R)-3-Hydroxytetradecanoyl-[acyl-carrier protein] <=> trans-Tetradec-2-enoyl-[acp] + H2O (R04568, EC 4.2.1.59). Catalysed by 3-hydroxyacyl-[acyl-carrier protein] dehydratase / trans-2-decenoyl-[acyl-carrier protein] isomerase: ECNIH2_08600; 3-hydroxyacyl-[acyl-carrier-protein] dehydratase: ECNIH2_05050.
Step 24: trans-Tetradec-2-enoyl-[acp] => Tetradecanoyl-[acp]. Tetradecanoyl-[acp] + NAD+ <=> trans-Tetradec-2-enoyl-[acp] + NADH + H+ (R04966, EC 1.3.1.9). Catalysed by enoyl-[acyl-carrier protein] reductase I: ECNIH2_12385. Alternatively: Tetradecanoyl-[acp] + NADP+ <=> trans-Tetradec-2-enoyl-[acp] + NADPH + H+ (R04967, EC 1.3.1.10). Catalysed by enoyl-[acyl-carrier protein] reductase I: ECNIH2_12385.
Step 25: Tetradecanoyl-[acp] + Malonyl-[acyl-carrier protein] => 3-Oxohexadecanoyl-[acp]. Tetradecanoyl-[acp] + Malonyl-[acyl-carrier protein] <=> 3-Oxohexadecanoyl-[acp] + CO2 + Acyl-carrier protein (R04968, EC 2.3.1.179, 2.3.1.41). Catalysed by 3-oxoacyl-[acyl-carrier-protein] synthase I: ECNIH2_16215, ECNIH2_22100; 3-oxoacyl-[acyl-carrier-protein] synthase II: ECNIH2_09205, ECNIH2_22115.
Step 26: 3-Oxohexadecanoyl-[acp] => (3R)-3-Hydroxypalmitoyl-[acyl-carrier protein]. (3R)-3-Hydroxypalmitoyl-[acyl-carrier protein] + NADP+ <=> 3-Oxohexadecanoyl-[acp] + NADPH + H+ (R04543, EC 1.1.1.100). Catalysed by 3-oxoacyl-[acyl-carrier protein] reductase: ECNIH2_06725, fabG.
Step 27: (3R)-3-Hydroxypalmitoyl-[acyl-carrier protein] => trans-Hexadec-2-enoyl-[acp]. (3R)-3-Hydroxypalmitoyl-[acyl-carrier protein] <=> trans-Hexadec-2-enoyl-[acp] + H2O (R04544, EC 4.2.1.59). Catalysed by 3-hydroxyacyl-[acyl-carrier protein] dehydratase / trans-2-decenoyl-[acyl-carrier protein] isomerase: ECNIH2_08600; 3-hydroxyacyl-[acyl-carrier-protein] dehydratase: ECNIH2_05050.
Step 28: trans-Hexadec-2-enoyl-[acp] => Hexadecanoyl-[acp]. Hexadecanoyl-[acp] + NAD+ <=> trans-Hexadec-2-enoyl-[acp] + NADH + H+ (R04969, EC 1.3.1.9). Catalysed by enoyl-[acyl-carrier protein] reductase I: ECNIH2_12385. Alternatively: Hexadecanoyl-[acp] + NADP+ <=> trans-Hexadec-2-enoyl-[acp] + NADPH + H+ (R04970, EC 1.3.1.10). Catalysed by enoyl-[acyl-carrier protein] reductase I: ECNIH2_12385.

Reaction sequence 2 (genes listed for only part of it)
Step 1: Palmitoyl-CoA => trans-Hexadec-2-enoyl-CoA. Palmitoyl-CoA + FAD <=> trans-Hexadec-2-enoyl-CoA + FADH2 (R01279, EC 1.3.99.-). Catalysed by acyl-CoA dehydrogenase: fadE (ECNIH2_05280).
Step 2: trans-Hexadec-2-enoyl-CoA <=> (S)-3-Hydroxyhexadecanoyl-CoA. (S)-3-Hydroxyhexadecanoyl-CoA <=> trans-Hexadec-2-enoyl-CoA + H2O (R04738, EC 4.2.1.17). Catalysed by enoyl-CoA hydratase: ECNIH2_10940; 3-hydroxyacyl-CoA dehydrogenase / enoyl-CoA hydratase / 3-hydroxybutyryl-CoA epimerase: fadJ (ECNIH2_16265); 3-hydroxyacyl-CoA dehydrogenase / enoyl-CoA hydratase / 3-hydroxybutyryl-CoA epimerase / enoyl-CoA isomerase: fadB (ECNIH2_22510).
Step 3: (S)-3-Hydroxyhexadecanoyl-CoA <=> 3-Oxopalmitoyl-CoA. (S)-3-Hydroxyhexadecanoyl-CoA + NAD+ <=> 3-Oxopalmitoyl-CoA + NADH + H+ (R04737, EC 1.1.1.35). Catalysed by 3-hydroxyacyl-CoA dehydrogenase / enoyl-CoA hydratase / 3-hydroxybutyryl-CoA epimerase: fadJ; 3-hydroxyacyl-CoA dehydrogenase / enoyl-CoA hydratase / 3-hydroxybutyryl-CoA epimerase / enoyl-CoA isomerase: fadB.
Step 4: 3-Oxopalmitoyl-CoA <=> Tetradecanoyl-CoA + Acetyl-CoA. Tetradecanoyl-CoA + Acetyl-CoA <=> CoA + 3-Oxopalmitoyl-CoA (R03991, EC 2.3.1.16). Catalysed by acetyl-CoA acyltransferase: fadI (ECNIH2_16270), fadA (ECNIH2_22515).
Step 5: Tetradecanoyl-CoA => trans-Tetradec-2-enoyl-CoA. Tetradecanoyl-CoA + FAD <=> trans-Tetradec-2-enoyl-CoA + FADH2 (R03990, EC 1.3.99.-). Catalysed by acyl-CoA dehydrogenase: fadE.
Step 6: trans-Tetradec-2-enoyl-CoA <=> (S)-3-Hydroxytetradecanoyl-CoA. (S)-3-Hydroxytetradecanoyl-CoA <=> trans-Tetradec-2-enoyl-CoA + H2O (R04740, EC 4.2.1.17). Catalysed by enoyl-CoA hydratase: ECNIH2_10940; 3-hydroxyacyl-CoA dehydrogenase / enoyl-CoA hydratase / 3-hydroxybutyryl-CoA epimerase: fadJ; 3-hydroxyacyl-CoA dehydrogenase / enoyl-CoA hydratase / 3-hydroxybutyryl-CoA epimerase / enoyl-CoA isomerase: fadB.
Step 7: (S)-3-Hydroxytetradecanoyl-CoA <=> 3-Oxotetradecanoyl-CoA. (S)-3-Hydroxytetradecanoyl-CoA + NAD+ <=> 3-Oxotetradecanoyl-CoA + NADH (R04739, EC 1.1.1.35). Catalysed by 3-hydroxyacyl-CoA dehydrogenase / enoyl-CoA hydratase / 3-hydroxybutyryl-CoA epimerase: fadJ; 3-hydroxyacyl-CoA dehydrogenase / enoyl-CoA hydratase / 3-hydroxybutyryl-CoA epimerase / enoyl-CoA isomerase: fadB.
Step 8: 3-Oxotetradecanoyl-CoA <=> Lauroyl-CoA + Acetyl-CoA. Lauroyl-CoA + Acetyl-CoA <=> CoA + 3-Oxotetradecanoyl-CoA (R03858, EC 2.3.1.16). Catalysed by acetyl-CoA acyltransferase: fadI, fadA.
Step 9: Lauroyl-CoA => 2-trans-Dodecenoyl-CoA. Lauroyl-CoA + FAD <=> 2-trans-Dodecenoyl-CoA + FADH2 (R03857, EC 1.3.99.-). Catalysed by acyl-CoA dehydrogenase: fadE.
Step 10: 2-trans-Dodecenoyl-CoA <=> (S)-3-Hydroxydodecanoyl-CoA. (S)-3-Hydroxydodecanoyl-CoA <=> 2-trans-Dodecenoyl-CoA + H2O (R04170, EC 4.2.1.17). Catalysed by enoyl-CoA hydratase: ECNIH2_10940; 3-hydroxyacyl-CoA dehydrogenase / enoyl-CoA hydratase / 3-hydroxybutyryl-CoA epimerase: fadJ; 3-hydroxyacyl-CoA dehydrogenase / enoyl-CoA hydratase / 3-hydroxybutyryl-CoA epimerase / enoyl-CoA isomerase: fadB.
Step 11: (S)-3-Hydroxydodecanoyl-CoA <=> 3-Oxododecanoyl-CoA. (S)-3-Hydroxydodecanoyl-CoA + NAD+ <=> 3-Oxododecanoyl-CoA + NADH + H+ (R04741, EC 1.1.1.35). Catalysed by 3-hydroxyacyl-CoA dehydrogenase / enoyl-CoA hydratase / 3-hydroxybutyryl-CoA epimerase: fadJ; 3-hydroxyacyl-CoA dehydrogenase / enoyl-CoA hydratase / 3-hydroxybutyryl-CoA epimerase / enoyl-CoA isomerase: fadB.
Step 12: 3-Oxododecanoyl-CoA <=> Decanoyl-CoA + Acetyl-CoA. Decanoyl-CoA + Acetyl-CoA <=> CoA + 3-Oxododecanoyl-CoA (R04742, EC 2.3.1.16). Catalysed by acetyl-CoA acyltransferase: fadI, fadA.
Step 13: Decanoyl-CoA => trans-Dec-2-enoyl-CoA. Decanoyl-CoA + FAD <=> trans-Dec-2-enoyl-CoA + FADH2 (R04754, EC 1.3.99.-). Catalysed by acyl-CoA dehydrogenase: fadE.
Step 14: trans-Dec-2-enoyl-CoA <=> (S)-Hydroxydecanoyl-CoA. (S)-Hydroxydecanoyl-CoA <=> trans-Dec-2-enoyl-CoA + H2O (R04744, EC 4.2.1.17). Catalysed by enoyl-CoA hydratase: ECNIH2_10940; 3-hydroxyacyl-CoA dehydrogenase / enoyl-CoA hydratase / 3-hydroxybutyryl-CoA epimerase: fadJ; 3-hydroxyacyl-CoA dehydrogenase / enoyl-CoA hydratase / 3-hydroxybutyryl-CoA epimerase / enoyl-CoA isomerase: fadB.
Step 15: (S)-Hydroxydecanoyl-CoA <=> 3-Oxodecanoyl-CoA. Reaction R04743. No gene is listed for this step.
Step 16: 3-Oxodecanoyl-CoA <=> Octanoyl-CoA + Acetyl-CoA. Octanoyl-CoA + Acetyl-CoA <=> CoA + 3-Oxodecanoyl-CoA (R03778, EC 2.3.1.16). Catalysed by acetyl-CoA acyltransferase: fadI, fadA.
Step 17: Octanoyl-CoA => trans-Oct-2-enoyl-CoA. Octanoyl-CoA + FAD <=> trans-Oct-2-enoyl-CoA + FADH2 (R03777, EC 1.3.99.-). Catalysed by acyl-CoA dehydrogenase: fadE.
Step 18: trans-Oct-2-enoyl-CoA <=> (S)-3-Hydroxyoctanoyl-CoA. (S)-3-Hydroxyoctanoyl-CoA <=> trans-Oct-2-enoyl-CoA + H2O (R04746, EC 4.2.1.17). Catalysed by enoyl-CoA hydratase: ECNIH2_10940; 3-hydroxyacyl-CoA dehydrogenase / enoyl-CoA hydratase / 3-hydroxybutyryl-CoA epimerase: fadJ; 3-hydroxyacyl-CoA dehydrogenase / enoyl-CoA hydratase / 3-hydroxybutyryl-CoA epimerase / enoyl-CoA isomerase: fadB.
Step 19: (S)-3-Hydroxyoctanoyl-CoA <=> 3-Oxooctanoyl-CoA. (S)-3-Hydroxyoctanoyl-CoA + NAD+ <=> 3-Oxooctanoyl-CoA + NADH + H+ (R04745, EC 1.1.1.35). Catalysed by 3-hydroxyacyl-CoA dehydrogenase / enoyl-CoA hydratase / 3-hydroxybutyryl-CoA epimerase: fadJ; 3-hydroxyacyl-CoA dehydrogenase / enoyl-CoA hydratase / 3-hydroxybutyryl-CoA epimerase / enoyl-CoA isomerase: fadB.
Step 20: 3-Oxooctanoyl-CoA <=> Hexanoyl-CoA + Acetyl-CoA. Hexanoyl-CoA + Acetyl-CoA <=> CoA + 3-Oxooctanoyl-CoA (R04747, EC 2.3.1.16). Catalysed by acetyl-CoA acyltransferase: fadI, fadA.
Step 21: Hexanoyl-CoA => trans-Hex-2-enoyl-CoA. Hexanoyl-CoA + FAD <=> trans-Hex-2-enoyl-CoA + FADH2 (R04751, EC 1.3.99.-). Catalysed by acyl-CoA dehydrogenase: fadE.
Step 22: trans-Hex-2-enoyl-CoA <=> (S)-Hydroxyhexanoyl-CoA. (S)-Hydroxyhexanoyl-CoA <=> trans-Hex-2-enoyl-CoA + H2O (R04749, EC 4.2.1.17). Catalysed by enoyl-CoA hydratase: ECNIH2_10940; 3-hydroxyacyl-CoA dehydrogenase / enoyl-CoA hydratase / 3-hydroxybutyryl-CoA epimerase: fadJ; 3-hydroxyacyl-CoA dehydrogenase / enoyl-CoA hydratase / 3-hydroxybutyryl-CoA epimerase / enoyl-CoA isomerase: fadB.
Step 23: (S)-Hydroxyhexanoyl-CoA <=> 3-Oxohexanoyl-CoA. (S)-Hydroxyhexanoyl-CoA + NAD+ <=> 3-Oxohexanoyl-CoA + NADH + H+ (R04748, EC 1.1.1.35). Catalysed by 3-hydroxyacyl-CoA dehydrogenase / enoyl-CoA hydratase / 3-hydroxybutyryl-CoA epimerase: fadJ; 3-hydroxyacyl-CoA dehydrogenase / enoyl-CoA hydratase / 3-hydroxybutyryl-CoA epimerase / enoyl-CoA isomerase: fadB.
Step 24: 3-Oxohexanoyl-CoA <=> Butanoyl-CoA + Acetyl-CoA. Acetyl-CoA + Butanoyl-CoA <=> CoA + 3-Oxohexanoyl-CoA (R01177, EC 2.3.1.16, 2.3.1.9). Catalysed by acetyl-CoA C-acetyltransferase: ECNIH2_18605; acetyl-CoA acyltransferase: fadI, fadA.
Step 25: Butanoyl-CoA <=> Crotonoyl-CoA. Butanoyl-CoA + FAD <=> FADH2 + Crotonoyl-CoA (R01175, EC 1.3.99.-). Catalysed by acyl-CoA dehydrogenase: fadE.
Step 26: Crotonoyl-CoA <=> (S)-3-Hydroxybutanoyl-CoA. (S)-3-Hydroxybutanoyl-CoA <=> Crotonoyl-CoA + H2O (R03026, EC 4.2.1.17). Catalysed by enoyl-CoA hydratase: ECNIH2_10940; 3-hydroxyacyl-CoA dehydrogenase / enoyl-CoA hydratase / 3-hydroxybutyryl-CoA epimerase: fadJ; 3-hydroxyacyl-CoA dehydrogenase / enoyl-CoA hydratase / 3-hydroxybutyryl-CoA epimerase / enoyl-CoA isomerase: fadB.
Step 27: (S)-3-Hydroxybutanoyl-CoA <=> Acetoacetyl-CoA. (S)-3-Hydroxybutanoyl-CoA + NAD+ <=> Acetoacetyl-CoA + NADH + H+ (R01975, EC 1.1.1.35). Catalysed by 3-hydroxyacyl-CoA dehydrogenase / enoyl-CoA hydratase / 3-hydroxybutyryl-CoA epimerase: fadJ; 3-hydroxyacyl-CoA dehydrogenase / enoyl-CoA hydratase / 3-hydroxybutyryl-CoA epimerase / enoyl-CoA isomerase: fadB.
Step 28: Acetoacetyl-CoA <=> Acetyl-CoA. 2 Acetyl-CoA <=> CoA + Acetoacetyl-CoA (R00238, EC 2.3.1.16, 2.3.1.9). Catalysed by acetyl-CoA C-acetyltransferase: ECNIH2_18605; acetyl-CoA acyltransferase: fadI, fadA.

Reaction sequence 3 (genes listed for only part of it)
Step 1: Acetyl-CoA => Malonyl-CoA. ATP + Acetyl-CoA + HCO3- <=> ADP + Orthophosphate + Malonyl-CoA (R00742, EC 6.4.1.2). Catalysed by acetyl-CoA carboxylase, biotin carboxylase subunit: ECNIH2_21100; acetyl-CoA carboxylase carboxyl transferase subunit alpha: ECNIH2_05075; acetyl-CoA carboxylase carboxyl transferase subunit beta: ECNIH2_16180; acetyl-CoA carboxylase biotin carboxyl carrier protein: ECNIH2_21095.
Step 2: Malonyl-CoA => Malonyl-[acyl-carrier protein]. Malonyl-CoA + Acyl-carrier protein <=> CoA + Malonyl-[acyl-carrier protein] (R01626, EC 2.3.1.39). Catalysed by [acyl-carrier-protein] S-malonyltransferase: ECNIH2_09190.
Step 3: From the substrate of step 1: Acetyl-CoA => Acetyl-[acyl-carrier protein]. Reaction R01624. No gene is listed for this step.
Step 4: Acetyl-[acyl-carrier protein] + Malonyl-[acyl-carrier protein] => Acetoacetyl-[acp]. Reaction R04355 (ECNIH2_16215, ECNIH2_22100, ECNIH2_09205, ECNIH2_22115), as in step 1 of reaction sequence 1.
Alternative to steps 3-4: Acetyl-CoA + Malonyl-[acyl-carrier protein] => Acetoacetyl-[acp]. Acetyl-CoA + Malonyl-[acyl-carrier protein] <=> Acetoacetyl-[acp] + CoA + CO2 (R10707, EC 2.3.1.180). Catalysed by 3-oxoacyl-[acyl-carrier-protein] synthase III: ECNIH2_09185.

Further reactions
Hexadecanoic acid => Palmitoyl-CoA. ATP + Hexadecanoic acid + CoA <=> AMP + Palmitoyl-CoA + Diphosphate (R01280, EC 6.2.1.3). Catalysed by long-chain-fatty-acid---CoA ligase: ECNIH2_13205.
Hexadecanoyl-[acp] => 3-Oxostearoyl-[acp]. Hexadecanoyl-[acp] + Malonyl-[acyl-carrier protein] <=> 3-Oxostearoyl-[acp] + Acyl-carrier protein + CO2 (R07762, EC 2.3.1.179, 2.3.1.41). Catalysed by 3-oxoacyl-[acyl-carrier-protein] synthase I: ECNIH2_16215, ECNIH2_22100; 3-oxoacyl-[acyl-carrier-protein] synthase II: ECNIH2_09205, ECNIH2_22115.
3-Oxostearoyl-[acp] => (3R)-3-Hydroxyoctadecanoyl-[acyl-carrier protein]. 3-Oxostearoyl-[acp] + NADPH + H+ <=> (3R)-3-Hydroxyoctadecanoyl-[acyl-carrier protein] + NADP+ (R07763, EC 1.1.1.100). Catalysed by 3-oxoacyl-[acyl-carrier protein] reductase: ECNIH2_06725, fabG.
(3R)-3-Hydroxyoctadecanoyl-[acyl-carrier protein] => (2E)-Octadecenoyl-[acp]. (3R)-3-Hydroxyoctadecanoyl-[acyl-carrier protein] <=> (2E)-Octadecenoyl-[acp] + H2O (R07764, EC 2.3.1.-, 4.2.1.-). Catalysed by 3-hydroxyacyl-[acyl-carrier-protein] dehydratase: ECNIH2_05050.
(2E)-Octadecenoyl-[acp] => Octadecanoyl-[acyl-carrier protein]. (2E)-Octadecenoyl-[acp] + NADH + H+ <=> Octadecanoyl-[acyl-carrier protein] + NAD+ (R07765, EC 1.3.1.9). Catalysed by enoyl-[acyl-carrier protein] reductase I: ECNIH2_12385.

Name of this pathway: Fatty acid metabolism - Enterobacter cloacae ECNIH2
KEGG pathway ecle01212
Class: Pathway map

Modules complete in this genome
beta-Oxidation, acyl-CoA synthesis (M00086)
Fatty acid biosynthesis, initiation (M00082)
Fatty acid biosynthesis, elongation (M00083)
beta-Oxidation (M00087)
